blankName (SysBioChalmers/Yarrowia_Multifactor): Arachidonic acid metabolism
Organism: Yarrowia lipolytica CLIB122
12 reactions and 1 gene.

- H2O + leukotriene A4 + 1.00739 prot_Q6C3E5 => (5S,6S)-di-HETE in the cytoplasm. leukotriene A4 hydrolase, encoded by YALI0F00396g.
- (5S,6S)-di-HETE + 6.17467 prot_Q6C3E5 => H2O + leukotriene A4 in the cytoplasm. leukotriene A4 hydrolase (reversible), encoded by YALI0F00396g.
- H2O + leukotriene A4 + 1.00739 prot_Q6C3E5 => Delta(6)-trans,Delta(8)-cis-leukotriene B4 in the cytoplasm. leukotriene A4 hydrolase, encoded by YALI0F00396g.
- Delta(6)-trans,Delta(8)-cis-leukotriene B4 + 7.92168 prot_Q6C3E5 => H2O + leukotriene A4 in the cytoplasm. leukotriene A4 hydrolase (reversible), encoded by YALI0F00396g.
- H2O + leukotriene A4 + 1.00739 prot_Q6C3E5 => leukotriene B4 in the cytoplasm. leukotriene A4 hydrolase, encoded by YALI0F00396g.
- leukotriene B4 + 7.92168 prot_Q6C3E5 => H2O + leukotriene A4 in the cytoplasm. leukotriene A4 hydrolase (reversible), encoded by YALI0F00396g.
- H2O [nucleus] + leukotriene A4 [nucleus] + 1.00739 prot_Q6C3E5 [cytoplasm] => (5S,6S)-di-HETE [nucleus]. leukotriene A4 hydrolase, encoded by YALI0F00396g.
- (5S,6S)-di-HETE [nucleus] + 6.17467 prot_Q6C3E5 [cytoplasm] => H2O [nucleus] + leukotriene A4 [nucleus]. leukotriene A4 hydrolase (reversible), encoded by YALI0F00396g.
- H2O [nucleus] + leukotriene A4 [nucleus] + 1.00739 prot_Q6C3E5 [cytoplasm] => Delta(6)-trans,Delta(8)-cis-leukotriene B4 [nucleus]. leukotriene A4 hydrolase, encoded by YALI0F00396g.
- Delta(6)-trans,Delta(8)-cis-leukotriene B4 [nucleus] + 7.92168 prot_Q6C3E5 [cytoplasm] => H2O [nucleus] + leukotriene A4 [nucleus]. leukotriene A4 hydrolase (reversible), encoded by YALI0F00396g.
- H2O [nucleus] + leukotriene A4 [nucleus] + 1.00739 prot_Q6C3E5 [cytoplasm] => leukotriene B4 [nucleus]. leukotriene A4 hydrolase, encoded by YALI0F00396g.
- leukotriene B4 [nucleus] + 7.92168 prot_Q6C3E5 [cytoplasm] => H2O [nucleus] + leukotriene A4 [nucleus]. leukotriene A4 hydrolase (reversible), encoded by YALI0F00396g.